Pathway: Microbial metabolism in diverse environments - Niabella insulamsoli
KEGG pathway nij01120
Organism: Niabella insulamsoli (Prokaryotes > Bacteria > Bacteroidota > Niabella)
Genes are placed on KEGG's reference pathway by orthology. The organism may not use every step.
Only part of this genome's gene assignments is listed here.
Class: Pathway map

[CAM (Crassulacean acid metabolism), dark (module M00168, complete in this genome)]
Step 1: Phosphoenolpyruvate + CO2 <=> Oxaloacetate. Orthophosphate + Oxaloacetate <=> H2O + Phosphoenolpyruvate + CO2 (R00345, EC 4.1.1.31). Catalysed by phosphoenolpyruvate carboxylase: ABDK00_003130.
Step 2: Oxaloacetate <=> (S)-Malate. (S)-Malate + NAD+ <=> Oxaloacetate + NADH + H+ (R00342, EC 1.1.1.37). Catalysed by malate dehydrogenase: mdh (ABDK00_015460).

[Pentose phosphate pathway (Pentose phosphate cycle) (module M00004, partly present)]
Step 1: beta-D-Glucose 6-phosphate <=> D-Glucono-1,5-lactone 6-phosphate. Reaction R02736 or R10907.
Step 2: D-Glucono-1,5-lactone 6-phosphate <=> 6-Phospho-D-gluconate. D-Glucono-1,5-lactone 6-phosphate + H2O <=> 6-Phospho-D-gluconate (R02035, EC 3.1.1.31). Catalysed by 6-phosphogluconolactonase: pgl (ABDK00_016430).
Step 3: 6-Phospho-D-gluconate <=> D-Ribulose 5-phosphate. 6-Phospho-D-gluconate + NADP+ <=> D-Ribulose 5-phosphate + CO2 + NADPH + H+ (R01528, EC 1.1.1.44). Catalysed by 6-phosphogluconate dehydrogenase: gndA (ABDK00_016420), gnd (ABDK00_017390). Alternatively: 6-Phospho-D-gluconate + NAD+ <=> D-Ribulose 5-phosphate + CO2 + NADH + H+ (R10221, EC 1.1.1.343). Catalysed by 6-phosphogluconate dehydrogenase: gndA, gnd.
Step 4: D-Ribulose 5-phosphate <=> D-Xylulose 5-phosphate. Reaction R01529.
Step 5: From the product of step 3: D-Ribulose 5-phosphate <=> D-Ribose 5-phosphate. D-Ribose 5-phosphate <=> D-Ribulose 5-phosphate (R01056, EC 5.3.1.6). Catalysed by ribose 5-phosphate isomerase A: rpiA (ABDK00_002635); ribose 5-phosphate isomerase B: rpiB (ABDK00_018380).
Step 6: D-Ribose 5-phosphate + D-Xylulose 5-phosphate <=> Sedoheptulose 7-phosphate + D-Glyceraldehyde 3-phosphate. Reaction R01641.
Step 7: Sedoheptulose 7-phosphate + D-Glyceraldehyde 3-phosphate <=> D-Erythrose 4-phosphate + D-Fructose 6-phosphate (R08575, EC 2.2.1.2). Catalysed by transaldolase: fsa (ABDK00_002390).
Step 8: D-Erythrose 4-phosphate + D-Xylulose 5-phosphate <=> D-Fructose 6-phosphate + D-Glyceraldehyde 3-phosphate. Reaction R01067.
Step 9: D-Fructose 6-phosphate <=> alpha-D-Glucose 6-phosphate. alpha-D-Glucose 6-phosphate <=> D-Fructose 6-phosphate (R13199, EC 5.3.1.9). Catalysed by glucose-6-phosphate isomerase: pgi (ABDK00_012890).
Step 10: alpha-D-Glucose 6-phosphate <=> beta-D-Glucose 6-phosphate (R02739, EC 5.3.1.9). Catalysed by glucose-6-phosphate isomerase: pgi.

[Formaldehyde assimilation, ribulose monophosphate pathway (module M00345, partly present)]
Step 1: D-Ribulose 5-phosphate + Formaldehyde <=> D-arabino-Hex-3-ulose 6-phosphate. Reaction R05338.
Step 2: D-arabino-Hex-3-ulose 6-phosphate <=> D-Fructose 6-phosphate. Reaction R05339.
Step 3: D-Fructose 6-phosphate <=> D-Fructose 1,6-bisphosphate. ATP + D-Fructose 6-phosphate <=> ADP + D-Fructose 1,6-bisphosphate (R00756, EC 2.7.1.11). Catalysed by ATP-dependent phosphofructokinase / diphosphate-dependent phosphofructokinase: ABDK00_010000.
Step 4: D-Fructose 1,6-bisphosphate <=> D-Glyceraldehyde 3-phosphate. D-Fructose 1,6-bisphosphate <=> Glycerone phosphate + D-Glyceraldehyde 3-phosphate (R01068, EC 4.1.2.13). Catalysed by fructose-bisphosphate aldolase, class II: fbaA (ABDK00_011045).

[Further reactions]
* Acetyl-CoA <=> Malonyl-CoA. ATP + Acetyl-CoA + HCO3- <=> ADP + Orthophosphate + Malonyl-CoA (R00742, EC 6.4.1.2). Catalysed by acetyl-CoA carboxylase, biotin carboxylase subunit: accC (ABDK00_003575); acetyl-CoA carboxylase carboxyl transferase subunit beta: accD (ABDK00_013595); acetyl-CoA carboxylase biotin carboxyl carrier protein: accB (ABDK00_003570).
* Fumarate <=> (S)-Malate. (S)-Malate <=> Fumarate + H2O (R01082, EC 4.2.1.2). Catalysed by fumarate hydratase, class II: fumC (ABDK00_002485).
* Acetoacetyl-CoA <=> Acetyl-CoA. 2 Acetyl-CoA <=> CoA + Acetoacetyl-CoA (R00238, EC 2.3.1.9). Catalysed by acetyl-CoA C-acetyltransferase: ABDK00_011260.
* Acetyl-CoA <=> Pyruvate. 2 Reduced ferredoxin + Acetyl-CoA + CO2 + 2 H+ <=> 2 Oxidized ferredoxin + Pyruvate + CoA (R01196, EC 1.2.7.11). Catalysed by 2-oxoglutarate/2-oxoacid ferredoxin oxidoreductase subunit beta: ABDK00_016360.
* Succinate <=> Succinyl-CoA. ATP + Succinate + CoA <=> ADP + Orthophosphate + Succinyl-CoA (R00405, EC 6.2.1.5). Catalysed by succinyl-CoA synthetase alpha subunit: sucD (ABDK00_013360); succinyl-CoA synthetase beta subunit: sucC (ABDK00_004415).
* Succinyl-CoA <=> 2-Oxoglutarate. 2 Reduced ferredoxin + Succinyl-CoA + CO2 + 2 H+ <=> 2 Oxidized ferredoxin + 2-Oxoglutarate + CoA (R01197, EC 1.2.7.11, 1.2.7.3). Catalysed by 2-oxoglutarate/2-oxoacid ferredoxin oxidoreductase subunit beta: ABDK00_016360.
* Oxaloacetate + Acetyl-CoA <=> Citrate. Citrate + CoA <=> Acetyl-CoA + H2O + Oxaloacetate (R00351, EC 2.3.3.5). Catalysed by 2-methylcitrate synthase: prpC (ABDK00_013375).
* 2-Oxoglutarate <=> L-Glutamate. L-Glutamate + NADP+ + H2O <=> 2-Oxoglutarate + Ammonia + NADPH + H+ (R00248, EC 1.4.1.13, 1.4.1.3). Catalysed by glutamate dehydrogenase (NAD(P)+): ABDK00_008430; glutamate synthase (NADPH) large chain: gltB (ABDK00_003795).
* 3-Phospho-D-glyceroyl phosphate <=> D-Glyceraldehyde 3-phosphate. D-Glyceraldehyde 3-phosphate + Orthophosphate + NAD+ <=> 3-Phospho-D-glyceroyl phosphate + NADH + H+ (R01061, EC 1.2.1.12). Catalysed by glyceraldehyde 3-phosphate dehydrogenase (phosphorylating): gap (ABDK00_005750).
* D-Glyceraldehyde 3-phosphate <=> Glycerone phosphate (R01015, EC 5.3.1.1). Catalysed by triosephosphate isomerase (TIM): tpiA (ABDK00_012865).
* D-Erythrose 4-phosphate + Glycerone phosphate <=> Sedoheptulose 1,7-bisphosphate. Sedoheptulose 1,7-bisphosphate <=> Glycerone phosphate + D-Erythrose 4-phosphate (R01829, EC 4.1.2.13). Catalysed by fructose-bisphosphate aldolase, class II: fbaA.
* (S)-2-Hydroxyglutarate <=> 2-Oxoglutarate. (S)-2-Hydroxyglutarate + Quinone <=> 2-Oxoglutarate + Hydroquinone (R12217, EC 1.1.5.13). Catalysed by (S)-2-hydroxyglutarate dehydrogenase: lhgO (ABDK00_008665).
* L-Lysine <=> D-Lysine (R00460, EC 5.1.1.10). Catalysed by amino-acid racemase: ABDK00_015975.
* L-2-Aminoadipate 6-semialdehyde <=> L-2-Aminoadipate (R13037). Catalysed by L-aminoadipate-semialdehyde dehydrogenase: amaB (ABDK00_008180).
* Glycine <=> L-Serine. 5,10-Methylenetetrahydrofolate + Glycine + H2O <=> Tetrahydrofolate + L-Serine (R00945, EC 2.1.2.1). Catalysed by glycine hydroxymethyltransferase: glyA (ABDK00_011415).
* D-Glycerate <=> 2-Phospho-D-glycerate. D-Glycerate + ATP <=> 2-Phospho-D-glycerate + ADP (R08572, EC 2.7.1.165). Catalysed by glycerate 2-kinase: ABDK00_015425.
* 2-Phospho-D-glycerate <=> Phosphoenolpyruvate. 2-Phospho-D-glycerate <=> Phosphoenolpyruvate + H2O (R00658, EC 4.2.1.11). Catalysed by enolase 1/2/3: eno (ABDK00_006090).
* Acetyl phosphate <=> Acetyl-CoA. Acetyl-CoA + Orthophosphate <=> CoA + Acetyl phosphate (R00230, EC 2.3.1.8). Catalysed by phosphate acetyltransferase: pta (ABDK00_007935).
* Acetate <=> Acetyl-CoA. ATP + Acetate + CoA <=> AMP + Diphosphate + Acetyl-CoA (R00235, EC 6.2.1.1). Catalysed by acetyl-CoA synthetase: acs (ABDK00_007110).
* (2R)-3-Sulfolactate <=> 3-Sulfopyruvate. (2R)-3-Sulfolactate + NAD+ <=> 3-Sulfopyruvate + NADH + H+ (R07136, EC 1.1.1.37). Catalysed by malate dehydrogenase: mdh.
* L-Aspartate <=> 4-Phospho-L-aspartate. ATP + L-Aspartate <=> ADP + 4-Phospho-L-aspartate (R00480, EC 2.7.2.4). Catalysed by aspartate kinase: ABDK00_006415; bifunctional aspartokinase / homoserine dehydrogenase 1: thrA (ABDK00_014495).
* D-Galacturonate <=> D-Tagaturonate (R01983, EC 5.3.1.12). Catalysed by glucuronate isomerase: uxaC (ABDK00_003225).
* 2-Dehydro-3-deoxy-6-phospho-D-gluconate <=> Pyruvate + D-Glyceraldehyde 3-phosphate. 2-Dehydro-3-deoxy-6-phospho-D-gluconate <=> D-Glyceraldehyde 3-phosphate + Pyruvate (R05605, EC 4.1.2.14). Catalysed by 2-dehydro-3-deoxyphosphogluconate aldolase / (4S)-4-hydroxy-2-oxoglutarate aldolase: ABDK00_003250.
* Oxaloacetate <=> Phosphoenolpyruvate. ATP + Oxaloacetate <=> ADP + Phosphoenolpyruvate + CO2 (R00341, EC 4.1.1.49). Catalysed by phosphoenolpyruvate carboxykinase (ATP): pckA (ABDK00_008355), pckA (ABDK00_009430).
* Sulfate <=> Adenylyl sulfate. ATP + Sulfate <=> Diphosphate + Adenylyl sulfate (R00529, EC 2.7.7.4). Catalysed by sulfate adenylyltransferase subunit 2: cysD (ABDK00_016090).
* Pyruvate <=> Phosphoenolpyruvate. ATP + Pyruvate <=> ADP + Phosphoenolpyruvate (R00200, EC 2.7.1.40). Catalysed by pyruvate kinase: pyk (ABDK00_010005).
* Pyruvate <=> Acetyl-CoA. Pyruvate + CoA + NAD+ <=> Acetyl-CoA + CO2 + NADH + H+ (R00209, EC 1.2.1.104). Catalysed by pyruvate dehydrogenase E1 component subunit alpha: pdhA (ABDK00_008650); dihydrolipoyl dehydrogenase: lpdA (ABDK00_011100).
* L-Glutamate <=> L-Glutamine. 2 L-Glutamate + NADP+ <=> L-Glutamine + 2-Oxoglutarate + NADPH + H+ (R00114, EC 1.4.1.13). Catalysed by glutamate synthase (NADPH) large chain: gltB.
* L-Glutamate <=> 2-Oxoglutarate. L-Glutamate + NAD+ + H2O <=> 2-Oxoglutarate + Ammonia + NADH + H+ (R00243, EC 1.4.1.3). Catalysed by glutamate dehydrogenase (NAD(P)+): ABDK00_008430.
* 2-Oxoglutarate <=> Succinyl-CoA. 2-Oxoglutarate + CoA + NAD+ <=> Succinyl-CoA + CO2 + NADH + H+ (R08549, EC 1.2.1.105). Catalysed by dihydrolipoyl dehydrogenase: lpdA.
* L-Glutamate <=> L-Glutamyl-tRNA(Glu). tRNA(Glu) + L-Glutamate + ATP <=> L-Glutamyl-tRNA(Glu) + Diphosphate + AMP (R05578, EC 6.1.1.17). Catalysed by glutamyl-tRNA synthetase: gltX (ABDK00_015525).
* L-Glutamyl-tRNA(Glu) <=> (S)-4-Amino-5-oxopentanoate. L-Glutamyl-tRNA(Glu) + NADPH + H+ <=> (S)-4-Amino-5-oxopentanoate + tRNA(Glu) + NADP+ (R04109, EC 1.2.1.70). Catalysed by glutamyl-tRNA reductase: hemA (ABDK00_015040).
* 5-Aminolevulinate <=> Porphobilinogen. 2 5-Aminolevulinate <=> Porphobilinogen + 2 H2O (R00036, EC 4.2.1.24). Catalysed by porphobilinogen synthase: hemB (ABDK00_015015).
* Porphobilinogen <=> Hydroxymethylbilane. 4 Porphobilinogen + H2O <=> Hydroxymethylbilane + 4 Ammonia (R00084, EC 2.5.1.61). Catalysed by hydroxymethylbilane synthase: hemC (ABDK00_015035).
* Uroporphyrinogen III <=> Precorrin 2. 2 S-Adenosyl-L-methionine + Uroporphyrinogen III <=> 2 S-Adenosyl-L-homocysteine + Precorrin 2 (R03194, EC 2.1.1.107). Catalysed by uroporphyrin-III C-methyltransferase / precorrin-2 dehydrogenase / sirohydrochlorin ferrochelatase: cobA (ABDK00_016080); uroporphyrin-III C-methyltransferase: cobA (ABDK00_004170).
* Precorrin 2 <=> Sirohydrochlorin. Precorrin 2 + NAD+ <=> Sirohydrochlorin + NADH + H+ (R03947, EC 1.3.1.76). Catalysed by uroporphyrin-III C-methyltransferase / precorrin-2 dehydrogenase / sirohydrochlorin ferrochelatase: cobA.
* D-Fructose 6-phosphate <=> D-Fructose 1,6-bisphosphate. Diphosphate + D-Fructose 6-phosphate <=> Orthophosphate + D-Fructose 1,6-bisphosphate (R00764, EC 2.7.1.90). Catalysed by ATP-dependent phosphofructokinase / diphosphate-dependent phosphofructokinase: ABDK00_010000.
* L-Serine <=> O-Acetyl-L-serine. L-Serine + Acetyl-CoA <=> O-Acetyl-L-serine + CoA (R00586, EC 2.3.1.30). Catalysed by serine O-acetyltransferase: epsC (ABDK00_016065), epsC (ABDK00_016325).
* Hydrogen sulfide + O-Acetyl-L-serine <=> Acetate + L-Cysteine. O-Acetyl-L-serine + Hydrogen sulfide <=> L-Cysteine + Acetate (R00897, EC 2.5.1.47). Catalysed by cysteine synthase: cysK (ABDK00_016330).
* L-Serine <=> 5,10-Methylenetetrahydromethanopterin. L-Serine + 5,6,7,8-Tetrahydromethanopterin <=> 5,10-Methylenetetrahydromethanopterin + Glycine + H2O (R09099, EC 2.1.2.1). Catalysed by glycine hydroxymethyltransferase: glyA.
* 2-Phospho-D-glycerate <=> 3-Phospho-D-glycerate (R01518, EC 5.4.2.12). Catalysed by 2,3-bisphosphoglycerate-independent phosphoglycerate mutase: gpmI (ABDK00_003045).
* alpha-D-Glucose 6-phosphate <=> beta-D-Fructose 6-phosphate (R02740, EC 5.3.1.9). Catalysed by glucose-6-phosphate isomerase: pgi.
* O-Phospho-L-serine <=> L-Serine. O-Phospho-L-serine + H2O <=> L-Serine + Orthophosphate (R00582, EC 3.1.3.3). Catalysed by phosphoserine phosphatase: ABDK00_000405.
* D-Fructose 1-phosphate <=> Glycerone phosphate. D-Fructose 1-phosphate <=> Glycerone phosphate + D-Glyceraldehyde (R02568, EC 4.1.2.13). Catalysed by fructose-bisphosphate aldolase, class II: fbaA.
* D-Glucuronate <=> D-Fructuronate (R01482, EC 5.3.1.12). Catalysed by glucuronate isomerase: uxaC.
* Pyridoxamine <=> Pyridoxal. Pyridoxamine + H2O + Oxygen <=> Pyridoxal + Ammonia + Hydrogen peroxide (R01710, EC 1.4.3.5). Catalysed by pyridoxamine 5'-phosphate oxidase: pdxH (ABDK00_002340).
* Pyridoxine <=> Pyridoxal. Pyridoxine + Oxygen <=> Pyridoxal + Hydrogen peroxide (R01711, EC 1.4.3.5). Catalysed by pyridoxamine 5'-phosphate oxidase: pdxH.
* O-Phospho-L-homoserine <=> L-Threonine. O-Phospho-L-homoserine + H2O <=> L-Threonine + Orthophosphate (R01466, EC 4.2.3.1). Catalysed by threonine synthase: thrC (ABDK00_014485).
* L-Homoserine <=> L-Aspartate 4-semialdehyde. L-Homoserine + NAD+ <=> L-Aspartate 4-semialdehyde + NADH + H+ (R01773, EC 1.1.1.3). Catalysed by bifunctional aspartokinase / homoserine dehydrogenase 1: thrA.
* L-Homoserine <=> L-Aspartate 4-semialdehyde. L-Homoserine + NADP+ <=> L-Aspartate 4-semialdehyde + NADPH + H+ (R01775, EC 1.1.1.3). Catalysed by bifunctional aspartokinase / homoserine dehydrogenase 1: thrA.
* LL-2,6-Diaminoheptanedioate <=> meso-2,6-Diaminoheptanedioate (R02735, EC 5.1.1.7). Catalysed by diaminopimelate epimerase: dapF (ABDK00_008810).
* meso-2,6-Diaminoheptanedioate <=> L-Lysine. meso-2,6-Diaminoheptanedioate <=> L-Lysine + CO2 (R00451, EC 4.1.1.20). Catalysed by diaminopimelate decarboxylase: lysA (ABDK00_010585).
* D-Allose 6-phosphate <=> D-Allulose 6-phosphate (R09030, EC 5.3.1.6). Catalysed by ribose 5-phosphate isomerase B: rpiB.
* O-Phospho-L-serine <=> 3-Phosphonooxypyruvate. O-Phospho-L-serine + 2-Oxoglutarate <=> 3-Phosphonooxypyruvate + L-Glutamate (R04173, EC 2.6.1.52). Catalysed by phosphoserine aminotransferase: serC (ABDK00_005765).
* 2,3,4,5-Tetrahydrodipicolinate <=> (2S,4S)-4-Hydroxy-2,3,4,5-tetrahydrodipicolinate. 2,3,4,5-Tetrahydrodipicolinate + NAD+ + H2O <=> (2S,4S)-4-Hydroxy-2,3,4,5-tetrahydrodipicolinate + NADH + H+ (R04198, EC 1.17.1.8). Catalysed by 4-hydroxy-tetrahydrodipicolinate reductase: dapB (ABDK00_003525).
* 2,3,4,5-Tetrahydrodipicolinate <=> (2S,4S)-4-Hydroxy-2,3,4,5-tetrahydrodipicolinate. 2,3,4,5-Tetrahydrodipicolinate + NADP+ + H2O <=> (2S,4S)-4-Hydroxy-2,3,4,5-tetrahydrodipicolinate + NADPH + H+ (R04199, EC 1.17.1.8). Catalysed by 4-hydroxy-tetrahydrodipicolinate reductase: dapB.

[Other genes on the map]
* prpB (ABDK00_013380): methylisocitrate lyase [K03417; EC 4.1.3.30]

[Modules complete in this genome]
* Pentose phosphate pathway, non-oxidative phase, fructose-6P => ribose-5P (M00007)
* Phosphate acetyltransferase-acetate kinase pathway, acetyl-CoA => acetate (M00579)
* CAM (Crassulacean acid metabolism), dark (M00168)
* Methylcitrate cycle (M00982)
